# Cardiolipin Biosynthesis CL(8:0/8:0/14:0/a-17:0) (SMP0288426)

Organism: Homo sapiens
Category: Metabolite Pathway / Metabolic

## Description
Cardiolipin (CL) is an important component of the inner mitochondrial membrane where it constitutes about 20% of the total lipid composition. It is essential for the optimal function of numerous enzymes that are involved in mitochondrial energy metabolism (Wikipedia). Cardiolipin biosynthesis occurs mainly in the mitochondria, but there also exists an alternative synthesis route for CDP-diacylglycerol that takes place in the endoplasmic reticulum. This second route may supplement this pathway. All membrane-localized enzymes are coloured dark green in the image. First, dihydroxyacetone phosphate (or glycerone phosphate) from glycolysis is used by the cytosolic enzyme glycerol-3-phosphate dehydrogenase [NAD(+)] to synthesize sn-glycerol 3-phosphate. Second, the mitochondrial outer membrane enzyme glycerol-3-phosphate acyltransferase esterifies an acyl-group to the sn-1 position of sn-glycerol 3-phosphate to form 1-acyl-sn-glycerol 3-phosphate (lysophosphatidic acid or LPA). Third, the enzyme 1-acyl-sn-glycerol-3-phosphate acyltransferase converts LPA into phosphatidic acid (PA or 1,2-diacyl-sn-glycerol 3-phosphate) by esterifying an acyl-group to the sn-2 position of the glycerol backbone. PA is then transferred to the inner mitochondrial membrane to continue cardiolipin synthesis. Fourth, magnesium-dependent phosphatidate cytidylyltransferase catalyzes the conversion of PA into CDP-diacylglycerol. Fifth, CDP-diacylglycerol--glycerol-3-phosphate 3-phosphatidyltransferase synthesizes phosphatidylglycerophosphate (PGP). Sixth, phosphatidylglycerophosphatase and protein-tyrosine phosphatase dephosphorylates PGP to form phosphatidylglycerol (PG). Last, cardiolipin synthase catalyzes the synthesis of cardiolipin by transferring a phosphatidyl group from a second CDP-diacylglycerol to PG. It requires a divalent metal cation cofactor.

## Reactions among these elements
1. Dihydroxyacetone phosphate + NADH => Glycerol 3-phosphate + NAD; catalysed by Glycerol-3-phosphate dehydrogenase [NAD(+)], cytoplasmic (GPD1)
2. Octanoyl-CoA + Glycerol 3-phosphate => Coenzyme A + LysoPA(8:0/0:0); catalysed by Glycerol-3-phosphate acyltransferase (GPAM)
3. LysoPA(8:0/0:0) + Octanoyl-CoA => Coenzyme A + PA(8:0/8:0); catalysed by 1-Acyl-sn-glycerol-3-phosphate acyltransferase epsilon

## Proteins
Glycerol-3-phosphate dehydrogenase [NAD(+)], cytoplasmic (GPD1, P21695); 1-Acyl-sn-glycerol-3-phosphate acyltransferase epsilon (AGPAT5, Q9NUQ2); Phosphatidate cytidylyltransferase 2 (CDS2, O95674); CDP-diacylglycerol--glycerol-3-phosphate 3-phosphatidyltransferase, mitochondrial (PGS1, Q32NB8); Phosphatidylglycerophosphatase and protein-tyrosine phosphatase 1 (PTPMT1, Q8WUK0); Cardiolipin synthase (CRLS1, Q9UJA2); Glycerol-3-phosphate acyltransferase

## Genes in the diagram
GPAM

## Metabolites
Coenzyme A; Cytidine monophosphate; Cytidine triphosphate; Dihydroxyacetone phosphate; Glycerol 3-phosphate; Hydrogen Ion; LysoPA(8:0/0:0); NAD; NADH; Octanoyl-CoA; PA(8:0/8:0); PG(16:0/16:0); Phosphate; Pyrophosphate; Water

## References
PMID 16678169, PMID 21173190, PMID 22409430, PMID 16460752, PMID 24549054, PMID 7772607, PMID 14702039, PMID 17974005